Vitamin B6 metabolism in Streptococcus mutans N66
Subsystem of AGORA2 Streptococcus mutans N66, a genome-scale metabolic model of Streptococcus mutans N66, version 2.01. It holds 6 reactions and 7 genes.

reaction | equation | compartment | EC | gene rule | PMID
PLPS: Pyridoxine biosynthesis glutamine amidotransferase | Glyceraldehyde 3-phosphate + L-glutamine + D-ribulose 5-phosphate(2-) => L-glutamate + 3 H2O + H+ + phosphate + Pyridoxal 5-phosphate | cytosol | 2.4.2.- | - | -
OHPBAT: O-Phospho-4-hydroxy-L-threonine:2-oxoglutarate aminotransferase | L-glutamate + 2-Oxo-3-hydroxy-4-phosphobutanoate <=> 2-Oxoglutarate + O-Phospho-4-hydroxy-L-threonine | cytosol | 2.6.1.52 | 857124.3.359.peg | -
4HTHRS: 4-Hydroxy-L-threonine synthase | H2O + O-Phospho-4-hydroxy-L-threonine => 4-Hydroxy-L-threonine + phosphate | cytosol | 4.2.3.1 | SMU76_RS02625 or thrC | -
PYDAMK: Pyridoxamine Kinase | ATP + Pyridoxamine => ADP + H+ + Pyridoxamine 5-phosphate | cytosol | 2.7.1.35 | SMU76_RS09610 or (SMU76_RS09565 or thrB) | -
PYDXK: Pyridoxal Kinase | ATP + Pyridoxal => ADP + H+ + Pyridoxal 5-phosphate | cytosol | 2.7.1.35 | 857124.3.37_11.peg | -
PYDXNK: Pyridoxine Kinase | ATP + Pyridoxine => ADP + H+ + Pyridoxine 5-phosphate | cytosol | 2.7.1.35 | SMU76_RS09610 or (thrB or SMU76_RS09565) | -